Cardiolipin Biosynthesis CL(a-13:0/i-20:0/i-24:0/18:2(9Z,11Z)) (SMP0048138, PW049044)

Organism: Homo sapiens
Category: Disease

Summary:
Cardiolipin (CL) is an important component of the inner mitochondrial membrane where it constitutes about 20% of the total lipid composition. It is essential for the optimal function of numerous enzymes that are involved in mitochondrial energy metabolism. (Wikipedia) Cardiolipin biosynthesis occurs mainly in the mitochondria, but there also exists an alternative synthesis route for CDP-diacylglycerol that takes place in the endoplasmic reticulum. This second route may supplement this pathway. All membrane-localized enzymes are coloured dark green in the image. First, dihydroxyacetone phosphate (or glycerone phosphate) from glycolysis is used by the cytosolic enzyme glycerol-3-phosphate dehydrogenase [NAD(+)] to synthesize sn-glycerol 3-phosphate. Second, the mitochondrial outer membrane enzyme glycerol-3-phosphate acyltransferase esterifies an acyl-group to the sn-1 position of sn-glycerol 3-phosphate to form 1-acyl-sn-glycerol 3-phosphate (lysophosphatidic acid or LPA). Third, the enzyme 1-acyl-sn-glycerol-3-phosphate acyltransferase converts LPA into phosphatidic acid (PA or 1,2-diacyl-sn-glycerol 3-phosphate) by esterifying an acyl-group to the sn-2 position of the glycerol backbone. PA is then transferred to the inner mitochondrial membrane to continue cardiolipin synthesis. Fourth, magnesium-dependent phosphatidate cytidylyltransferase catalyzes the conversion of PA into CDP-diacylglycerol. Fifth, CDP-diacylglycerol--glycerol-3-phosphate 3-phosphatidyltransferase synthesizes phosphatidylglycerophosphate (PGP). Sixth, phosphatidylglycerophosphatase and protein-tyrosine phosphatase dephosphorylates PGP to form phosphatidylglycerol (PG). Last, cardiolipin synthase catalyzes the synthesis of cardiolipin by transferring a phosphatidyl group from a second CDP-diacylglycerol to PG. It requires a divalent metal cation cofactor. Newly synthesized cardiolipins undergo remodeling, a process carried out by the enzyme tafazzin. A mutated tafazzin gene disrupts this post-synthetic remodeling and causes Barth syndrome (BTHS), an X-linked human disease (PMID: 16973164). BTHS patients seem to lack acyl specificity and consequently, many potential cardiolipin species can exist (PMID: 16226238).

Reactions:
1. NADH + Dihydroxyacetone phosphate + Hydrogen Ion => NAD + Glycerol 3-phosphate; catalyst: Glycerol-3-phosphate dehydrogenase [NAD(+)], cytoplasmic (GPD1)
2. Anteisotridecanoyl-CoA + Glycerol 3-phosphate => Coenzyme A + LPA(a-13:0/0:0); catalyst: Glycerol-3-phosphate acyltransferase 1, mitochondrial (GPAM)
3. LPA(a-13:0/0:0) + Isoeicosanoyl-CoA => Coenzyme A + PA(a-13:0/i-20:0); catalyst: 1-acyl-sn-glycerol-3-phosphate acyltransferase epsilon (AGPAT5)
4. Cytidine triphosphate + PA(a-13:0/i-20:0) => CDP-DG(a-13:0/i-20:0) + Pyrophosphate; catalyst: Phosphatidate cytidylyltransferase 2 (CDS2); EC 2.7.7.41
5. CDP-DG(a-13:0/i-20:0) + Glycerol 3-phosphate => Cytidine monophosphate + PGP(a-13:0/i-20:0); catalyst: CDP-diacylglycerol--glycerol-3-phosphate 3-phosphatidyltransferase, mitochondrial (PGS1); EC 2.7.8.5
6. Water + PGP(a-13:0/i-20:0) => PG(a-13:0/i-20:0) + Phosphate; catalyst: Phosphatidylglycerophosphatase and protein-tyrosine phosphatase 1 (PTPMT1)
7. CDP-DG(i-24:0/18:2(9Z,11Z)) + PG(a-13:0/i-20:0) => Cytidine monophosphate + CL(a-13:0/i-20:0/i-24:0/18:2(9Z,11Z)); catalyst: Cardiolipin synthase (CRLS1)

Linked pathways:
Glycolysis via Dihydroxyacetone phosphate

Proteins:
Phosphatidate cytidylyltransferase 2 (CDS2, O95674); Cardiolipin synthase (CRLS1, Q9UJA2); CDP-diacylglycerol--glycerol-3-phosphate 3-phosphatidyltransferase, mitochondrial (PGS1, Q32NB8); Glycerol-3-phosphate acyltransferase 1, mitochondrial (GPAM, Q9HCL2); Glycerol-3-phosphate dehydrogenase [NAD(+)], cytoplasmic (GPD1, P21695); Phosphatidylglycerophosphatase and protein-tyrosine phosphatase 1 (PTPMT1, Q8WUK0); 1-acyl-sn-glycerol-3-phosphate acyltransferase epsilon (AGPAT5, Q9NUQ2)

Metabolites:
Anteisotridecanoyl-CoA; CDP-DG(a-13:0/i-20:0); CDP-DG(i-24:0/18:2(9Z,11Z)); CL(a-13:0/i-20:0/i-24:0/18:2(9Z,11Z)); Coenzyme A; Cytidine monophosphate; Cytidine triphosphate; Dihydroxyacetone phosphate; Glycerol 3-phosphate; Hydrogen Ion; Isoeicosanoyl-CoA; LPA(a-13:0/0:0); NAD; NADH; PA(a-13:0/i-20:0); PG(a-13:0/i-20:0); PGP(a-13:0/i-20:0); Phosphate; Pyrophosphate; Water

References:
PMID 16678169, PMID 21173190, PMID 22409430, PMID 18238778, PMID 16460752, PMID 24549054, PMID 7772607, PMID 14702039, PMID 17974005